One subsystem of 630129.0 (lanl/friendlyNets), a genome-scale metabolic model of Bifidobacterium catenulatum subsp. kashiwanohense: 3 reactions and 3 genes.
The model file names no subsystems; reactions are grouped by the subsystem or pathway that their identifiers have in BiGG, VMH, KEGG or MetaCyc, so a group may be only a fragment of its pathway.

1. Sedoheptulose 1,7-bisphosphate D-glyceraldehyde-3-phosphate-lyase, EC 4.1.2.-, 4.1.2.13
   Sedoheptulose 1,7-bisphosphate <-> D-Erythrose4-phosphate + Glycerone-phosphate  (cytosol)
   Genes: WP_033524162.1

2. D-Fructose 6-phosphate:D-glyceraldehyde-3-phosphate glycolaldehyde transferase, EC 2.2.1.1
   D-fructose-6-phosphate + Glyceraldehyde3-phosphate <-> D-Xylulose5-phosphate + D-Erythrose4-phosphate  (cytosol)
   Genes: WP_033501910.1

3. D-fructose-6-phosphate D-erythrose-4-phosphate-lyase (adding phosphate; acetyl-phosphate-forming), EC 4.1.2.22
   Phosphate + D-fructose-6-phosphate -> H2O + Acetylphosphate + D-Erythrose4-phosphate  (cytosol)
   Genes: WP_099570668.1

Genes: WP_033524162.1, WP_099570668.1, WP_033501910.1

Subsystem: Carbon fixation in photosynthetic organisms